AGORA2 Escherichia coli P0305260 5: Glutamate metabolism
Organism: Escherichia coli P0305260 5
10 reactions and 15 genes.

1. glutamate racemase (GLUR), EC 5.1.1.3
   D-Glutamate <-> L-glutamate  (cytosol)
   Genes: 1116194.3.4214.peg
   MetaNetX MNXR31606

2. 4-aminobutyrate transaminase (ABTAr), EC 2.6.1.19
   4-Aminobutanoate + 2-Oxoglutarate <-> L-glutamate + Succinic semialdehyde  (cytosol)
   Genes: ECP03052605_RS14360 or ECP03052605_RS07435
   MetaNetX MNXR30569

3. L-Alanine Transaminase (ALATA_L), EC 2.6.1.2
   2-Oxoglutarate + L-alanine <-> L-glutamate + Pyruvate  (cytosol)
   Genes: 1116194.3.2468.peg
   Rhea 19456; KEGG R00258; MetaNetX MNXR95698

4. Glutamine Synthetase (GLNS), EC 6.3.1.2
   ATP + L-glutamate + Ammonium -> ADP + L-glutamine + H+ + phosphate  (cytosol)
   Genes: 1116194.3.4104_18.peg
   Rhea 16172; KEGG R00253; MetaNetX MNXR100024

5. glutaminase (GLUN), EC 1.4.1.13, 1.4.7.1, 3.5.1.2, 3.5.1.38, 4.3.3.6, 6.3.4.2, 6.3.5.2, 6.3.5.4, 6.3.5.5
   L-glutamine + H2O -> L-glutamate + Ammonium  (cytosol)
   Genes: 1116194.3.1623.peg or 1116194.3.568.peg
   Rhea 15892; KEGG R00256; MetaNetX MNXR100030

6. Glutamate Decarboxylase (GLUDC), EC 4.1.1.15
   L-glutamate + H+ -> 4-Aminobutanoate + CO2  (cytosol)
   Genes: ECP03052605_RS08165 or ECP03052605_RS18715
   Rhea 17788; KEGG R00261; MetaNetX MNXR95942

7. L-Glutamate:NADP+ oxidoreductase (transaminating) (GLUOX), EC 1.4.1.13
   2 L-glutamate + NADP+ <-> 2-Oxoglutarate + L-glutamine + H+ + NADPH  (cytosol)
   Genes: (ECP03052605_RS14260 or ECP03052605_RS17195) and ECP03052605_RS17190
   MetaNetX MNXR31609

8. glutamate synthase (NADH2) (GLUSx), EC 1.4.1.13
   2-Oxoglutarate + L-glutamine + H+ + NADH -> 2 L-glutamate + NAD+  (cytosol)
   Genes: 1116194.3.3398_1.peg or 1116194.3.3399_2.peg
   MetaNetX MNXR31608

9. 1-pyrroline-5-carboxylate dehydrogenase (P5CD), EC 1.5.1.12
   1-Pyrroline-5-carboxylate + 2 H2O + NAD+ -> L-glutamate + H+ + NADH  (cytosol)
   Genes: ECP03052605_RS05655
   MetaNetX MNXR69619

10. 1-pyrroline-5-carboxylate dehydrogenase (PUTA3), EC 1.5.1.12
   L-Glutamate 5-semialdehyde + H2O + NAD+ -> L-glutamate + 2 H+ + NADH  (cytosol)
   Genes: ECP03052605_RS05655
   MetaNetX MNXR32297